Lactobacillus rhamnosus K32 (Tjmoutinho/Lactobacillus): Transport
Organism: Lacticaseibacillus rhamnosus
112 reactions and 119 genes.
The model file names no subsystems; reactions are grouped by the subsystem or pathway that their identifiers have in BiGG, VMH, KEGG or MetaCyc, so a group may be only a fragment of its pathway.

1. hydrogenase (ubiquinone-8: 2 protons), EC 1.18.99.1
   2 H+ [cytosol] + H2 [cytosol] + Ubiquinone-8 [cytosol] => 2 H+ [extracellular] + Ubiquinol-8 [cytosol]
   Genes: 1300223_._3_._peg_._2118 or 1300223_._3_._peg_._555 or 1300223_._3_._peg_._556

2. L-methionine R-oxide transport via ABC system
   H2O [cytosol] + ATP [cytosol] + L-methionine R-oxide [extracellular] => ADP [cytosol] + Phosphate [cytosol] + H+ [cytosol] + L-methionine R-oxide [cytosol]
   Genes: (1300223_._3_._peg_._1135 or 1300223_._3_._peg_._1136 or 1300223_._3_._peg_._586) and 1300223_._3_._peg_._1133

3. Lead (Pb+2) ABC transporter
   H2O [cytosol] + ATP [cytosol] + Pb [cytosol] => ADP [cytosol] + Phosphate [cytosol] + H+ [cytosol] + Pb [extracellular]
   Genes: 1300223_._3_._peg_._1693 or 1300223_._3_._peg_._1809 or 1300223_._3_._peg_._2221

4. glycine transport in/out via proton symport, EC 2.A.3.1.-
   Glycine [extracellular] + H+ [extracellular] <=> Glycine [cytosol] + H+ [cytosol]
   Genes: 1300223_._3_._peg_._1326

5. oligopeptide-transporting ATPase, EC 3.6.3.23, 3.A.1.5.-
   H2O [cytosol] + ATP [cytosol] + L-alanylglycine [extracellular] => ADP [cytosol] + Phosphate [cytosol] + H+ [cytosol] + L-alanylglycine [cytosol]
   Genes: (1300223_._3_._peg_._1987 or 1300223_._3_._peg_._2884 or 1300223_._3_._peg_._340) or (1300223_._3_._peg_._1984 or 1300223_._3_._peg_._2882 or 1300223_._3_._peg_._338) or (1300223_._3_._peg_._1986 or 1300223_._3_._peg_._2883 or 1300223_._3_._peg_._341) or (1300223_._3_._peg_._1106 or 1300223_._3_._peg_._2161 or 1300223_._3_._peg_._2765 or 1300223_._3_._peg_._2879 or 1300223_._3_._peg_._2880 or 1300223_._3_._peg_._337 or 1300223_._3_._peg_._797 or 1300223_._3_._peg_._876)

6. Dipeptide transport via ABC system (ala-thr), EC 3.A.1.5.-
   H2O [cytosol] + ATP [cytosol] + ala-L-Thr-L [extracellular] => ADP [cytosol] + Phosphate [cytosol] + H+ [cytosol] + ala-L-Thr-L [cytosol]
   Genes: (1300223_._3_._peg_._1987 or 1300223_._3_._peg_._2884 or 1300223_._3_._peg_._340) or (1300223_._3_._peg_._1984 or 1300223_._3_._peg_._2882 or 1300223_._3_._peg_._338) or (1300223_._3_._peg_._1986 or 1300223_._3_._peg_._2883 or 1300223_._3_._peg_._341) or (1300223_._3_._peg_._1106 or 1300223_._3_._peg_._2161 or 1300223_._3_._peg_._2765 or 1300223_._3_._peg_._2879 or 1300223_._3_._peg_._2880 or 1300223_._3_._peg_._337 or 1300223_._3_._peg_._797 or 1300223_._3_._peg_._876)

7. Dipeptide transport via ABC system (ala-glu), EC 3.A.1.5.-
   H2O [cytosol] + ATP [cytosol] + ala-L-glu-L [extracellular] => ADP [cytosol] + Phosphate [cytosol] + H+ [cytosol] + ala-L-glu-L [cytosol]
   Genes: (1300223_._3_._peg_._1987 or 1300223_._3_._peg_._2884 or 1300223_._3_._peg_._340) or (1300223_._3_._peg_._1984 or 1300223_._3_._peg_._2882 or 1300223_._3_._peg_._338) or (1300223_._3_._peg_._1986 or 1300223_._3_._peg_._2883 or 1300223_._3_._peg_._341) or (1300223_._3_._peg_._1106 or 1300223_._3_._peg_._2161 or 1300223_._3_._peg_._2765 or 1300223_._3_._peg_._2879 or 1300223_._3_._peg_._2880 or 1300223_._3_._peg_._337 or 1300223_._3_._peg_._797 or 1300223_._3_._peg_._876)

8. salicin transport via PEP:Pyr PTS
   Phosphoenolpyruvate [cytosol] + Salicin [extracellular] <=> Pyruvate [cytosol] + Salicin-6P [cytosol]
   Genes: (1300223_._3_._peg_._1258 or 1300223_._3_._peg_._2826 or 1300223_._3_._peg_._628) and (1300223_._3_._peg_._1258 or 1300223_._3_._peg_._2826 or 1300223_._3_._peg_._628) and (1300223_._3_._peg_._1258 or 1300223_._3_._peg_._2826 or 1300223_._3_._peg_._628) and (1300223_._3_._peg_._1619 or 1300223_._3_._peg_._2787 or 1300223_._3_._peg_._775)

9. D-glucosamine transport via PEP:Pyr PTS
   Phosphoenolpyruvate [cytosol] + GLUM [extracellular] <=> Pyruvate [cytosol] + D-Glucosamine phosphate [cytosol]
   Genes: 1300223_._3_._peg_._1619 or 1300223_._3_._peg_._2787 or 1300223_._3_._peg_._775

10. D-fructose transport via PEP:Pyr PTS
   Phosphoenolpyruvate [cytosol] + D-Fructose [extracellular] <=> Pyruvate [cytosol] + D-fructose-1-phosphate [cytosol]
   Genes: (1300223_._3_._peg_._129 or 1300223_._3_._peg_._2688) and (1300223_._3_._peg_._129 or 1300223_._3_._peg_._2688) and (1300223_._3_._peg_._1619 or 1300223_._3_._peg_._2787 or 1300223_._3_._peg_._775) and 1300223_._3_._peg_._129

11. mannitol transport via PEP:Pyr PTS
   Phosphoenolpyruvate [cytosol] + D-Mannitol [extracellular] <=> Pyruvate [cytosol] + D-mannitol-1-phosphate [cytosol]
   Genes: (1300223_._3_._peg_._1619 or 1300223_._3_._peg_._2787 or 1300223_._3_._peg_._775) and 1300223_._3_._peg_._600 and 1300223_._3_._peg_._600 and 1300223_._3_._peg_._602

12. maltose transport via PEP:Pyr PTS
   Phosphoenolpyruvate [cytosol] + Maltose [extracellular] <=> Pyruvate [cytosol] + maltose-6-phosphate [cytosol]
   Genes: (1300223_._3_._peg_._1619 or 1300223_._3_._peg_._2787 or 1300223_._3_._peg_._775) and 1300223_._3_._peg_._962 and 1300223_._3_._peg_._962

13. sucrose transport via PEP:Pyr PTS
   Phosphoenolpyruvate [cytosol] + Sucrose [extracellular] <=> Pyruvate [cytosol] + 6-Phosphosucrose [cytosol]
   Genes: (1300223_._3_._peg_._1619 or 1300223_._3_._peg_._2787 or 1300223_._3_._peg_._775) and 1300223_._3_._peg_._2341 and 1300223_._3_._peg_._2341

14. Galactitol transport via PEP:Pyr PTS
   Phosphoenolpyruvate [cytosol] + Dulcose [extracellular] <=> Pyruvate [cytosol] + Galactitol 1-phosphate [cytosol]
   Genes: (1300223_._3_._peg_._1003 or 1300223_._3_._peg_._2267) and (1300223_._3_._peg_._1619 or 1300223_._3_._peg_._2787 or 1300223_._3_._peg_._775) and 1300223_._3_._peg_._2266

15. N-Acetyl-D-glucosamine transport via PEP:Pyr PTS
   Phosphoenolpyruvate [cytosol] + N-Acetyl-D-glucosamine [extracellular] <=> Pyruvate [cytosol] + N-Acetyl-D-glucosamine 6-phosphate [cytosol]
   Genes: 1300223_._3_._peg_._1619 or 1300223_._3_._peg_._2787 or 1300223_._3_._peg_._775

16. arbutin transport via PEP:Pyr PTS
   Phosphoenolpyruvate [cytosol] + Ursin [extracellular] <=> Pyruvate [cytosol] + Arbutin-6P [cytosol]
   Genes: (1300223_._3_._peg_._1258 or 1300223_._3_._peg_._2826 or 1300223_._3_._peg_._628) and (1300223_._3_._peg_._1258 or 1300223_._3_._peg_._2826 or 1300223_._3_._peg_._628) and (1300223_._3_._peg_._1258 or 1300223_._3_._peg_._2826 or 1300223_._3_._peg_._628) and (1300223_._3_._peg_._1619 or 1300223_._3_._peg_._2787 or 1300223_._3_._peg_._775)

17. Lactose transport via PEP:Pyr PTS
   Phosphoenolpyruvate [cytosol] + LACT [extracellular] <=> Pyruvate [cytosol] + Lactose-6-phosphate [cytosol]
   Genes: (1300223_._3_._peg_._1942 or 1300223_._3_._peg_._2798 or 1300223_._3_._peg_._764) or (1300223_._3_._peg_._1944 or 1300223_._3_._peg_._2796 or 1300223_._3_._peg_._766) or (1300223_._3_._peg_._1942 or 1300223_._3_._peg_._2798 or 1300223_._3_._peg_._764)

18. D-sorbitol transport via PEP:Pyr PTS
   Phosphoenolpyruvate [cytosol] + Sorbitol [extracellular] <=> Pyruvate [cytosol] + Sorbitol 6-phosphate [cytosol]
   Genes: (1300223_._3_._peg_._1619 or 1300223_._3_._peg_._2787 or 1300223_._3_._peg_._775) and 1300223_._3_._peg_._944 and 1300223_._3_._peg_._946

19. D-mannose transport via PEP:Pyr PTS
   Phosphoenolpyruvate [cytosol] + D-Mannose [extracellular] <=> Pyruvate [cytosol] + D-mannose-6-phosphate [cytosol]
   Genes: 1300223_._3_._peg_._1039 or ((1300223_._3_._peg_._1619 or 1300223_._3_._peg_._2787 or 1300223_._3_._peg_._775) and 1300223_._3_._peg_._1037 and 1300223_._3_._peg_._1037 and 1300223_._3_._peg_._1038)

20. D-glucose transport via PEP:Pyr PTS
   D-Glucose [extracellular] + Phosphoenolpyruvate [cytosol] <=> Pyruvate [cytosol] + D-glucose-6-phosphate [cytosol]
   Genes: (1300223_._3_._peg_._1619 or 1300223_._3_._peg_._2787 or 1300223_._3_._peg_._775) or (1300223_._3_._peg_._962 and 1300223_._3_._peg_._962)

21. trehalose transport via PEP:Pyr PTS
   Phosphoenolpyruvate [cytosol] + TRHL [extracellular] <=> Pyruvate [cytosol] + Trehalose 6-phosphate [cytosol]
   Genes: (1300223_._3_._peg_._1619 or 1300223_._3_._peg_._2787 or 1300223_._3_._peg_._775) and 1300223_._3_._peg_._2591 and 1300223_._3_._peg_._2591

22. cellobiose transport via PEP:Pyr PTS
   Phosphoenolpyruvate [cytosol] + CELB [extracellular] <=> Pyruvate [cytosol] + cellobiose 6-phoshate [cytosol]
   Genes: ((1300223_._3_._peg_._2197 or 1300223_._3_._peg_._2866 or 1300223_._3_._peg_._2867 or 1300223_._3_._peg_._853) and (1300223_._3_._peg_._2199 or 1300223_._3_._peg_._2872 or 1300223_._3_._peg_._850)) or (1300223_._3_._peg_._2056 or 1300223_._3_._peg_._2200 or 1300223_._3_._peg_._851)

23. Cadmium-translocating P-type ATPase, EC 3.6.3.3, 3.6.3.46, 3.A.3.-.-
   H2O [cytosol] + ATP [cytosol] + Cd2+ [cytosol] => ADP [cytosol] + Phosphate [cytosol] + H+ [cytosol] + Cd2+ [extracellular]
   Genes: 1300223_._3_._peg_._1693 or 1300223_._3_._peg_._1809 or 1300223_._3_._peg_._2221

24. ATP phosphohydrolase (glycerol-3-phosphate-importing), EC 3.6.3.20, 7.6.2.j
   H2O [cytosol] + ATP [cytosol] + Glycerol-3-phosphate [extracellular] => ADP [cytosol] + Phosphate [cytosol] + H+ [cytosol] + Glycerol-3-phosphate [cytosol]
   Genes: 1300223_._3_._peg_._906 or 1300223_._3_._peg_._908 or 1300223_._3_._peg_._907

25. H2Ot5
   H2O [cytosol] => H2O [extracellular]

26. oligopeptide-transporting ATPase, EC 3.6.3.23, 3.A.1.5.-
   H2O [cytosol] + ATP [cytosol] + Cys-Gly [extracellular] => ADP [cytosol] + Phosphate [cytosol] + H+ [cytosol] + Cys-Gly [cytosol]
   Genes: (1300223_._3_._peg_._1987 or 1300223_._3_._peg_._2884 or 1300223_._3_._peg_._340) or (1300223_._3_._peg_._1984 or 1300223_._3_._peg_._2882 or 1300223_._3_._peg_._338) or (1300223_._3_._peg_._1986 or 1300223_._3_._peg_._2883 or 1300223_._3_._peg_._341) or (1300223_._3_._peg_._1106 or 1300223_._3_._peg_._2161 or 1300223_._3_._peg_._2765 or 1300223_._3_._peg_._2879 or 1300223_._3_._peg_._2880 or 1300223_._3_._peg_._337 or 1300223_._3_._peg_._797 or 1300223_._3_._peg_._876)

27. D-gluconate transport via proton symport, reversible
   H+ [extracellular] + GLCN [extracellular] <=> H+ [cytosol] + GLCN [cytosol]
   Genes: 1300223_._3_._peg_._1903

28. Ammonia transport via diffusion
   NH3 [extracellular] <=> NH3 [cytosol]
   Genes: 1300223_._3_._peg_._2565

29. hexanesulfonate transport via ABC system
   H2O [cytosol] + ATP [cytosol] + hexanesulfonate [extracellular] => ADP [cytosol] + Phosphate [cytosol] + H+ [cytosol] + hexanesulfonate [cytosol]
   Genes: 1300223_._3_._peg_._1444

30. iron (II) transport via ABC system
   H2O [cytosol] + ATP [cytosol] + Fe2+ [extracellular] => ADP [cytosol] + Phosphate [cytosol] + H+ [cytosol] + Fe2+ [cytosol]
   Genes: 1300223_._3_._peg_._1680

31. oligopeptide-transporting ATPase, EC 3.6.3.23, 3.A.1.5.-
   H2O [cytosol] + ATP [cytosol] + Gly-Met [extracellular] => ADP [cytosol] + Phosphate [cytosol] + H+ [cytosol] + Gly-Met [cytosol]
   Genes: (1300223_._3_._peg_._1987 or 1300223_._3_._peg_._2884 or 1300223_._3_._peg_._340) or (1300223_._3_._peg_._1984 or 1300223_._3_._peg_._2882 or 1300223_._3_._peg_._338) or (1300223_._3_._peg_._1986 or 1300223_._3_._peg_._2883 or 1300223_._3_._peg_._341) or (1300223_._3_._peg_._1106 or 1300223_._3_._peg_._2161 or 1300223_._3_._peg_._2765 or 1300223_._3_._peg_._2879 or 1300223_._3_._peg_._2880 or 1300223_._3_._peg_._337 or 1300223_._3_._peg_._797 or 1300223_._3_._peg_._876)

32. phosphate-transporting ATPase, EC 3.6.3.27, 3.A.1.7.-, 7.3.2.1
   H2O [cytosol] + ATP [cytosol] + Phosphate [extracellular] <=> ADP [cytosol] + 2 Phosphate [cytosol] + H+ [cytosol]
   Genes: (1300223_._3_._peg_._1718 or 1300223_._3_._peg_._1719) and (1300223_._3_._peg_._1722 or 1300223_._3_._peg_._65) and 1300223_._3_._peg_._1720 and 1300223_._3_._peg_._1721

33. nonpolar-amino-acid-transporting ATPase, EC 3.6.3.22
   H2O [cytosol] + ATP [cytosol] + L-Methionine [extracellular] => ADP [cytosol] + Phosphate [cytosol] + L-Methionine [cytosol] + H+ [cytosol]
   Genes: (1300223_._3_._peg_._1135 or 1300223_._3_._peg_._1136 or 1300223_._3_._peg_._586) and 1300223_._3_._peg_._1133

34. cytochrome oxidase bo3 (ubiquinol-8: 2.5 protons)
   0.5 O2 [cytosol] + 2.5 H+ [cytosol] + Ubiquinol-8 [cytosol] => H2O [cytosol] + 2.5 H+ [extracellular] + Ubiquinone-8 [cytosol]
   Genes: (1300223_._3_._peg_._2118 or 1300223_._3_._peg_._555 or 1300223_._3_._peg_._556) and (1300223_._3_._peg_._2119 or 1300223_._3_._peg_._555 or 1300223_._3_._peg_._556)

35. Choline ABC transport
   H2O [cytosol] + ATP [cytosol] + Choline sulfate [extracellular] => ADP [cytosol] + Phosphate [cytosol] + H+ [cytosol] + Choline sulfate [cytosol]
   Genes: 1300223_._3_._peg_._1810

36. zinc transport via ABC system, EC 3.A.1.15.-, 7.2.2.s
   H2O [cytosol] + ATP [cytosol] + Zn2+ [extracellular] => ADP [cytosol] + Phosphate [cytosol] + Zn2+ [cytosol] + H+ [cytosol]
   Genes: 1300223_._3_._peg_._1905

37. choline transport via ABC system
   H2O [cytosol] + ATP [cytosol] + Choline [extracellular] => ADP [cytosol] + Phosphate [cytosol] + H+ [cytosol] + Choline [cytosol]
   Genes: 1300223_._3_._peg_._1810

38. oligopeptide-transporting ATPase, EC 3.6.3.23, 3.A.1.5.-
   H2O [cytosol] + ATP [cytosol] + ala-L-asp-L [extracellular] => ADP [cytosol] + Phosphate [cytosol] + H+ [cytosol] + ala-L-asp-L [cytosol]
   Genes: (1300223_._3_._peg_._1987 or 1300223_._3_._peg_._2884 or 1300223_._3_._peg_._340) or (1300223_._3_._peg_._1984 or 1300223_._3_._peg_._2882 or 1300223_._3_._peg_._338) or (1300223_._3_._peg_._1986 or 1300223_._3_._peg_._2883 or 1300223_._3_._peg_._341) or (1300223_._3_._peg_._1106 or 1300223_._3_._peg_._2161 or 1300223_._3_._peg_._2765 or 1300223_._3_._peg_._2879 or 1300223_._3_._peg_._2880 or 1300223_._3_._peg_._337 or 1300223_._3_._peg_._797 or 1300223_._3_._peg_._876)

39. melibiose transport in via symport
   H+ [extracellular] + Melibiose [extracellular] <=> H+ [cytosol] + Melibiose [cytosol]
   Genes: 1300223_._3_._peg_._1674

40. ethanesulfonate transport via ABC system
   H2O [cytosol] + ATP [cytosol] + ethanesulfonate [extracellular] => ADP [cytosol] + Phosphate [cytosol] + H+ [cytosol] + ethanesulfonate [cytosol]
   Genes: 1300223_._3_._peg_._1444

41. ATP phosphohydrolase (taurine-importing), EC 3.6.3.36, 3.A.1.17.-
   H2O [cytosol] + ATP [cytosol] + Taurine [extracellular] => ADP [cytosol] + Phosphate [cytosol] + H+ [cytosol] + Taurine [cytosol]
   Genes: 1300223_._3_._peg_._1444 or 1300223_._3_._peg_._2186

42. Gly-Phe ABC transporters, EC 3.A.1.5.-
   H2O [cytosol] + ATP [cytosol] + Gly-Phe [extracellular] => ADP [cytosol] + Phosphate [cytosol] + H+ [cytosol] + Gly-Phe [cytosol]
   Genes: (1300223_._3_._peg_._1987 or 1300223_._3_._peg_._2884 or 1300223_._3_._peg_._340) or (1300223_._3_._peg_._1984 or 1300223_._3_._peg_._2882 or 1300223_._3_._peg_._338) or (1300223_._3_._peg_._1986 or 1300223_._3_._peg_._2883 or 1300223_._3_._peg_._341) or (1300223_._3_._peg_._1106 or 1300223_._3_._peg_._2161 or 1300223_._3_._peg_._2765 or 1300223_._3_._peg_._2879 or 1300223_._3_._peg_._2880 or 1300223_._3_._peg_._337 or 1300223_._3_._peg_._797 or 1300223_._3_._peg_._876)

43. D-serine transport via proton symport, EC 2.A.3.1.-
   H+ [extracellular] + D-Serine [extracellular] <=> H+ [cytosol] + D-Serine [cytosol]
   Genes: 1300223_._3_._peg_._1326

44. SERt2, EC 2.A.42.-.-
   L-Serine [extracellular] + H+ [extracellular] <=> L-Serine [cytosol] + H+ [cytosol]
   Genes: 1300223_._3_._peg_._1326

45. D-xylose transport in via proton symport
   H+ [extracellular] + Xylose [extracellular] <=> H+ [cytosol] + Xylose [cytosol]
   Genes: 1300223_._3_._peg_._2618

46. D-methionine transport via ABC system, EC 7.4.2.j
   H2O [cytosol] + ATP [cytosol] + D-Methionine [extracellular] => ADP [cytosol] + Phosphate [cytosol] + H+ [cytosol] + D-Methionine [cytosol]
   Genes: (1300223_._3_._peg_._1135 or 1300223_._3_._peg_._1136 or 1300223_._3_._peg_._586) and 1300223_._3_._peg_._1133

47. Butyro-betaine ABC transport
   H2O [cytosol] + ATP [cytosol] + Butyro-betaine [extracellular] => ADP [cytosol] + Phosphate [cytosol] + H+ [cytosol] + Butyro-betaine [cytosol]
   Genes: (1300223_._3_._peg_._2290 or 1300223_._3_._peg_._687) and (1300223_._3_._peg_._2291 or 1300223_._3_._peg_._685 or 1300223_._3_._peg_._686) and (1300223_._3_._peg_._2292 or 1300223_._3_._peg_._685 or 1300223_._3_._peg_._686)

48. Gly-Cys ABC transporters, EC 3.A.1.5.-
   H2O [cytosol] + ATP [cytosol] + Gly-Cys [extracellular] => ADP [cytosol] + Phosphate [cytosol] + H+ [cytosol] + Gly-Cys [cytosol]
   Genes: (1300223_._3_._peg_._1987 or 1300223_._3_._peg_._2884 or 1300223_._3_._peg_._340) or (1300223_._3_._peg_._1984 or 1300223_._3_._peg_._2882 or 1300223_._3_._peg_._338) or (1300223_._3_._peg_._1986 or 1300223_._3_._peg_._2883 or 1300223_._3_._peg_._341) or (1300223_._3_._peg_._1106 or 1300223_._3_._peg_._2161 or 1300223_._3_._peg_._2765 or 1300223_._3_._peg_._2879 or 1300223_._3_._peg_._2880 or 1300223_._3_._peg_._337 or 1300223_._3_._peg_._797 or 1300223_._3_._peg_._876)

49. Xanthine ion-coupled transport, EC 2.A.40.-.-
   H+ [extracellular] + XAN [extracellular] <=> H+ [cytosol] + XAN [cytosol]
   Genes: 1300223_._3_._peg_._1244

50. oligopeptide-transporting ATPase, EC 3.6.3.23, 3.A.1.5.-
   H2O [cytosol] + ATP [cytosol] + Gly-Gln [extracellular] => ADP [cytosol] + Phosphate [cytosol] + H+ [cytosol] + Gly-Gln [cytosol]
   Genes: (1300223_._3_._peg_._1987 or 1300223_._3_._peg_._2884 or 1300223_._3_._peg_._340) or (1300223_._3_._peg_._1984 or 1300223_._3_._peg_._2882 or 1300223_._3_._peg_._338) or (1300223_._3_._peg_._1986 or 1300223_._3_._peg_._2883 or 1300223_._3_._peg_._341) or (1300223_._3_._peg_._1106 or 1300223_._3_._peg_._2161 or 1300223_._3_._peg_._2765 or 1300223_._3_._peg_._2879 or 1300223_._3_._peg_._2880 or 1300223_._3_._peg_._337 or 1300223_._3_._peg_._797 or 1300223_._3_._peg_._876)

51. riboflavin transport in via proton symport
   H+ [extracellular] + Riboflavin [extracellular] <=> H+ [cytosol] + Riboflavin [cytosol]
   Genes: 1300223_._3_._peg_._524

52. ATP phosphohydrolase (disaccharide-importing), EC 3.6.3.18
   H2O [cytosol] + ATP [cytosol] + Amylotriose [extracellular] => ADP [cytosol] + Phosphate [cytosol] + H+ [cytosol] + Amylotriose [cytosol]
   Genes: 1300223_._3_._peg_._1369

53. D-alanine transport via proton symport, EC 2.A.3.1.-
   H+ [extracellular] + D-Alanine [extracellular] <=> H+ [cytosol] + D-Alanine [cytosol]
   Genes: 1300223_._3_._peg_._1326 or 1300223_._3_._peg_._1326

54. monosaccharide-transporting ATPase, EC 3.6.3.17
   H2O [cytosol] + ATP [cytosol] + Thyminose [extracellular] => ADP [cytosol] + Phosphate [cytosol] + H+ [cytosol] + Thyminose [cytosol]
   Genes: (1300223_._3_._peg_._2746 or 1300223_._3_._peg_._816) and (1300223_._3_._peg_._2747 or 1300223_._3_._peg_._815) and (1300223_._3_._peg_._2748 or 1300223_._3_._peg_._814)

55. Maltose-ABC transport, EC 3.6.3.18, 3.6.3.19, 3.A.1.1.-
   H2O [cytosol] + ATP [cytosol] + Maltose [extracellular] => ADP [cytosol] + Phosphate [cytosol] + H+ [cytosol] + Maltose [cytosol]
   Genes: 1300223_._3_._peg_._1369

56. Isethionate transport via ABC system
   H2O [cytosol] + ATP [cytosol] + Isethionate [extracellular] => ADP [cytosol] + Phosphate [cytosol] + H+ [cytosol] + Isethionate [cytosol]
   Genes: 1300223_._3_._peg_._1444

57. butanesulfonate transport via ABC system
   H2O [cytosol] + ATP [cytosol] + butanesulfonate [extracellular] => ADP [cytosol] + Phosphate [cytosol] + H+ [cytosol] + butanesulfonate [cytosol]
   Genes: 1300223_._3_._peg_._1444

58. L-lysine reversible transport via proton symport
   L-Lysine [extracellular] + H+ [extracellular] <=> L-Lysine [cytosol] + H+ [cytosol]
   Genes: 1300223_._3_._peg_._2037

59. Glycine betaine transport via ABC system, EC 3.A.1.12.-
   H2O [cytosol] + ATP [cytosol] + BET [extracellular] => ADP [cytosol] + Phosphate [cytosol] + H+ [cytosol] + BET [cytosol]
   Genes: ((1300223_._3_._peg_._2290 or 1300223_._3_._peg_._687) and (1300223_._3_._peg_._2291 or 1300223_._3_._peg_._685 or 1300223_._3_._peg_._686) and (1300223_._3_._peg_._2292 or 1300223_._3_._peg_._685 or 1300223_._3_._peg_._686)) or (1300223_._3_._peg_._2290 or 1300223_._3_._peg_._687)

60. Gly-Try ABC transporters, EC 3.A.1.5.-
   H2O [cytosol] + ATP [cytosol] + Gly-Tyr [extracellular] => ADP [cytosol] + Phosphate [cytosol] + H+ [cytosol] + Gly-Tyr [cytosol]
   Genes: (1300223_._3_._peg_._1987 or 1300223_._3_._peg_._2884 or 1300223_._3_._peg_._340) or (1300223_._3_._peg_._1984 or 1300223_._3_._peg_._2882 or 1300223_._3_._peg_._338) or (1300223_._3_._peg_._1986 or 1300223_._3_._peg_._2883 or 1300223_._3_._peg_._341) or (1300223_._3_._peg_._1106 or 1300223_._3_._peg_._2161 or 1300223_._3_._peg_._2765 or 1300223_._3_._peg_._2879 or 1300223_._3_._peg_._2880 or 1300223_._3_._peg_._337 or 1300223_._3_._peg_._797 or 1300223_._3_._peg_._876)

61. ATP phosphohydrolase (ferric-ion-transporting), EC 3.6.3.30, 7.2.2.e
   H2O [cytosol] + ATP [cytosol] + fe3 [extracellular] => ADP [cytosol] + Phosphate [cytosol] + H+ [cytosol] + fe3 [cytosol]

62. Proton sodium antiport
   H+ [cytosol] + Na+ [extracellular] <=> H+ [extracellular] + Na+ [cytosol]
   Genes: 1300223_._3_._peg_._1492 or 1300223_._3_._peg_._2577 or 1300223_._3_._peg_._2577

63. manganese transport in via proton symport, EC 2.A.55.-.-
   Mn2+ [extracellular] + H+ [extracellular] => Mn2+ [cytosol] + H+ [cytosol]
   Genes: 1300223_._3_._peg_._2474 or 1300223_._3_._peg_._2967

64. cobalt transport in/out via permease (no H+)
   Co2+ [cytosol] <=> Co2+ [extracellular]
   Genes: 1300223_._3_._peg_._1473 or 1300223_._3_._peg_._1739

65. arsenobetaine transport in via ABC system
   H2O [cytosol] + ATP [cytosol] + ARSENOBETAINE [extracellular] => ADP [cytosol] + Phosphate [cytosol] + H+ [cytosol] + ARSENOBETAINE [cytosol]
   Genes: (1300223_._3_._peg_._2290 or 1300223_._3_._peg_._687) and (1300223_._3_._peg_._2291 or 1300223_._3_._peg_._685 or 1300223_._3_._peg_._686) and (1300223_._3_._peg_._2292 or 1300223_._3_._peg_._685 or 1300223_._3_._peg_._686)

66. L-methionine S-oxide transport via ABC system
   H2O [cytosol] + ATP [cytosol] + L-Methionine S-oxide [extracellular] => ADP [cytosol] + Phosphate [cytosol] + H+ [cytosol] + L-Methionine S-oxide [cytosol]
   Genes: (1300223_._3_._peg_._1135 or 1300223_._3_._peg_._1136 or 1300223_._3_._peg_._586) and 1300223_._3_._peg_._1133

67. Mercury (Hg+2) ABC transporter
   H2O [cytosol] + ATP [cytosol] + Hg2+ [cytosol] => ADP [cytosol] + Phosphate [cytosol] + H+ [cytosol] + Hg2+ [extracellular]
   Genes: 1300223_._3_._peg_._1693 or 1300223_._3_._peg_._1809 or 1300223_._3_._peg_._2221

68. oligopeptide-transporting ATPase, EC 3.6.3.23, 3.A.1.5.-
   H2O [cytosol] + ATP [cytosol] + Ala-Leu [extracellular] => ADP [cytosol] + Phosphate [cytosol] + H+ [cytosol] + Ala-Leu [cytosol]
   Genes: (1300223_._3_._peg_._1987 or 1300223_._3_._peg_._2884 or 1300223_._3_._peg_._340) or (1300223_._3_._peg_._1984 or 1300223_._3_._peg_._2882 or 1300223_._3_._peg_._338) or (1300223_._3_._peg_._1986 or 1300223_._3_._peg_._2883 or 1300223_._3_._peg_._341) or (1300223_._3_._peg_._1106 or 1300223_._3_._peg_._2161 or 1300223_._3_._peg_._2765 or 1300223_._3_._peg_._2879 or 1300223_._3_._peg_._2880 or 1300223_._3_._peg_._337 or 1300223_._3_._peg_._797 or 1300223_._3_._peg_._876)

69. cysteate transport via ABC system
   H2O [cytosol] + ATP [cytosol] + L-Cysteate [extracellular] => ADP [cytosol] + Phosphate [cytosol] + H+ [cytosol] + L-Cysteate [cytosol]
   Genes: 1300223_._3_._peg_._1444

70. oligopeptide-transporting ATPase, EC 3.6.3.23
   H2O [cytosol] + ATP [cytosol] + gly-asp-L [extracellular] => ADP [cytosol] + Phosphate [cytosol] + H+ [cytosol] + gly-asp-L [cytosol]
   Genes: (1300223_._3_._peg_._1987 or 1300223_._3_._peg_._2884 or 1300223_._3_._peg_._340) or (1300223_._3_._peg_._1984 or 1300223_._3_._peg_._2882 or 1300223_._3_._peg_._338) or (1300223_._3_._peg_._1986 or 1300223_._3_._peg_._2883 or 1300223_._3_._peg_._341) or (1300223_._3_._peg_._1106 or 1300223_._3_._peg_._2161 or 1300223_._3_._peg_._2765 or 1300223_._3_._peg_._2879 or 1300223_._3_._peg_._2880 or 1300223_._3_._peg_._337 or 1300223_._3_._peg_._797 or 1300223_._3_._peg_._876)

71. MOPS transport via ABC system
   H2O [cytosol] + ATP [cytosol] + MOPS [extracellular] => ADP [cytosol] + Phosphate [cytosol] + H+ [cytosol] + MOPS [cytosol]
   Genes: 1300223_._3_._peg_._1444

72. cytochrome oxidase bd (menaquinol-8: 2 protons)
   0.5 O2 [cytosol] + 2 H+ [cytosol] + Menaquinol 8 [cytosol] => H2O [cytosol] + 2 H+ [extracellular] + Menaquinone 8 [cytosol]
   Genes: (1300223_._3_._peg_._2118 or 1300223_._3_._peg_._555 or 1300223_._3_._peg_._556) or (1300223_._3_._peg_._2119 or 1300223_._3_._peg_._555 or 1300223_._3_._peg_._556)

73. Crotono-betaine ABC transport
   H2O [cytosol] + ATP [cytosol] + crotonobetaine [extracellular] => ADP [cytosol] + Phosphate [cytosol] + H+ [cytosol] + crotonobetaine [cytosol]
   Genes: (1300223_._3_._peg_._2290 or 1300223_._3_._peg_._687) and (1300223_._3_._peg_._2291 or 1300223_._3_._peg_._685 or 1300223_._3_._peg_._686) and (1300223_._3_._peg_._2292 or 1300223_._3_._peg_._685 or 1300223_._3_._peg_._686)

74. sulfoacetate transport via ABC system
   H2O [cytosol] + ATP [cytosol] + Sulfoacetate [extracellular] => ADP [cytosol] + Phosphate [cytosol] + H+ [cytosol] + Sulfoacetate [cytosol]
   Genes: 1300223_._3_._peg_._1444

75. Dipeptide transport via ABC system (gly-pro-L), EC 3.A.1.5.-
   H2O [cytosol] + ATP [cytosol] + gly-pro-L [extracellular] => ADP [cytosol] + Phosphate [cytosol] + H+ [cytosol] + gly-pro-L [cytosol]
   Genes: (1300223_._3_._peg_._1987 or 1300223_._3_._peg_._2884 or 1300223_._3_._peg_._340) or (1300223_._3_._peg_._1984 or 1300223_._3_._peg_._2882 or 1300223_._3_._peg_._338) or (1300223_._3_._peg_._1986 or 1300223_._3_._peg_._2883 or 1300223_._3_._peg_._341) or (1300223_._3_._peg_._1106 or 1300223_._3_._peg_._2161 or 1300223_._3_._peg_._2765 or 1300223_._3_._peg_._2879 or 1300223_._3_._peg_._2880 or 1300223_._3_._peg_._337 or 1300223_._3_._peg_._797 or 1300223_._3_._peg_._876)

76. maltohexaose transport via ABC system
   H2O [cytosol] + ATP [cytosol] + Maltohexaose [extracellular] => ADP [cytosol] + Phosphate [cytosol] + H+ [cytosol] + Maltohexaose [cytosol]
   Genes: 1300223_._3_._peg_._1369

77. Gly-Leu ABC transporters, EC 3.A.1.5.-
   H2O [cytosol] + ATP [cytosol] + Gly-Leu [extracellular] => ADP [cytosol] + Phosphate [cytosol] + H+ [cytosol] + Gly-Leu [cytosol]
   Genes: (1300223_._3_._peg_._1987 or 1300223_._3_._peg_._2884 or 1300223_._3_._peg_._340) or (1300223_._3_._peg_._1984 or 1300223_._3_._peg_._2882 or 1300223_._3_._peg_._338) or (1300223_._3_._peg_._1986 or 1300223_._3_._peg_._2883 or 1300223_._3_._peg_._341) or (1300223_._3_._peg_._1106 or 1300223_._3_._peg_._2161 or 1300223_._3_._peg_._2765 or 1300223_._3_._peg_._2879 or 1300223_._3_._peg_._2880 or 1300223_._3_._peg_._337 or 1300223_._3_._peg_._797 or 1300223_._3_._peg_._876)

78. ABC-type manganese permease complex, EC 3.6.3.35, 3.A.1.15.-, 7.2.2.c
   H2O [cytosol] + ATP [cytosol] + Mn2+ [extracellular] => ADP [cytosol] + Phosphate [cytosol] + Mn2+ [cytosol] + H+ [cytosol]
   Genes: 1300223_._3_._peg_._2482 and 1300223_._3_._peg_._2483 and 1300223_._3_._peg_._2484

79. O2 transport via diffusion
   O2 [extracellular] <=> O2 [cytosol]

80. Dipeptide transport via ABC system (gly-glu)
   H2O [cytosol] + ATP [cytosol] + gly-glu-L [extracellular] => ADP [cytosol] + Phosphate [cytosol] + H+ [cytosol] + gly-glu-L [cytosol]
   Genes: (1300223_._3_._peg_._1987 or 1300223_._3_._peg_._2884 or 1300223_._3_._peg_._340) or (1300223_._3_._peg_._1984 or 1300223_._3_._peg_._2882 or 1300223_._3_._peg_._338) or (1300223_._3_._peg_._1986 or 1300223_._3_._peg_._2883 or 1300223_._3_._peg_._341) or (1300223_._3_._peg_._1106 or 1300223_._3_._peg_._2161 or 1300223_._3_._peg_._2765 or 1300223_._3_._peg_._2879 or 1300223_._3_._peg_._2880 or 1300223_._3_._peg_._337 or 1300223_._3_._peg_._797 or 1300223_._3_._peg_._876)

81. methanesulfonate transport via ABC system
   H2O [cytosol] + ATP [cytosol] + methanesulfonate [extracellular] => ADP [cytosol] + Phosphate [cytosol] + H+ [cytosol] + methanesulfonate [cytosol]
   Genes: 1300223_._3_._peg_._1444

82. oligopeptide-transporting ATPase, EC 3.6.3.23, 3.A.1.5.-
   H2O [cytosol] + ATP [cytosol] + Ala-Gln [extracellular] => ADP [cytosol] + Phosphate [cytosol] + H+ [cytosol] + Ala-Gln [cytosol]
   Genes: (1300223_._3_._peg_._1987 or 1300223_._3_._peg_._2884 or 1300223_._3_._peg_._340) or (1300223_._3_._peg_._1984 or 1300223_._3_._peg_._2882 or 1300223_._3_._peg_._338) or (1300223_._3_._peg_._1986 or 1300223_._3_._peg_._2883 or 1300223_._3_._peg_._341) or (1300223_._3_._peg_._1106 or 1300223_._3_._peg_._2161 or 1300223_._3_._peg_._2765 or 1300223_._3_._peg_._2879 or 1300223_._3_._peg_._2880 or 1300223_._3_._peg_._337 or 1300223_._3_._peg_._797 or 1300223_._3_._peg_._876)

83. Uracil permease, EC 2.A.40.-.-
   H+ [extracellular] + Uracil [extracellular] <=> H+ [cytosol] + Uracil [cytosol]
   Genes: 1300223_._3_._peg_._187

84. ATP phosphohydrolase (polar-amino-acid-importing), EC 3.6.3.21, 7.4.2.1
   H2O [cytosol] + ATP [cytosol] + L-Glutamine [extracellular] => ADP [cytosol] + Phosphate [cytosol] + L-Glutamine [cytosol] + H+ [cytosol]
   Genes: 1300223_._3_._peg_._2933 or 1300223_._3_._peg_._651

85. Dipeptide transport via ABC system (met-ala), EC 3.A.1.5.-
   H2O [cytosol] + ATP [cytosol] + met-L-ala-L [extracellular] => ADP [cytosol] + Phosphate [cytosol] + H+ [cytosol] + met-L-ala-L [cytosol]
   Genes: (1300223_._3_._peg_._1987 or 1300223_._3_._peg_._2884 or 1300223_._3_._peg_._340) or (1300223_._3_._peg_._1984 or 1300223_._3_._peg_._2882 or 1300223_._3_._peg_._338) or (1300223_._3_._peg_._1986 or 1300223_._3_._peg_._2883 or 1300223_._3_._peg_._341) or (1300223_._3_._peg_._1106 or 1300223_._3_._peg_._2161 or 1300223_._3_._peg_._2765 or 1300223_._3_._peg_._2879 or 1300223_._3_._peg_._2880 or 1300223_._3_._peg_._337 or 1300223_._3_._peg_._797 or 1300223_._3_._peg_._876)

86. Dipeptide transport via ABC system (gly-asn), EC 3.A.1.5.-
   H2O [cytosol] + ATP [cytosol] + gly-asn-L [extracellular] => ADP [cytosol] + Phosphate [cytosol] + H+ [cytosol] + gly-asn-L [cytosol]
   Genes: (1300223_._3_._peg_._1987 or 1300223_._3_._peg_._2884 or 1300223_._3_._peg_._340) or (1300223_._3_._peg_._1984 or 1300223_._3_._peg_._2882 or 1300223_._3_._peg_._338) or (1300223_._3_._peg_._1986 or 1300223_._3_._peg_._2883 or 1300223_._3_._peg_._341) or (1300223_._3_._peg_._1106 or 1300223_._3_._peg_._2161 or 1300223_._3_._peg_._2765 or 1300223_._3_._peg_._2879 or 1300223_._3_._peg_._2880 or 1300223_._3_._peg_._337 or 1300223_._3_._peg_._797 or 1300223_._3_._peg_._876)

87. Potassium uptake, EC 1.A.1.-.-
   K+ [extracellular] <=> K+ [cytosol]
   Genes: 1300223_._3_._peg_._1585

88. oligopeptide-transporting ATPase, EC 3.6.3.23, 3.A.1.5.-
   H2O [cytosol] + ATP [cytosol] + Ala-His [extracellular] => ADP [cytosol] + Phosphate [cytosol] + H+ [cytosol] + Ala-His [cytosol]
   Genes: (1300223_._3_._peg_._1987 or 1300223_._3_._peg_._2884 or 1300223_._3_._peg_._340) or (1300223_._3_._peg_._1984 or 1300223_._3_._peg_._2882 or 1300223_._3_._peg_._338) or (1300223_._3_._peg_._1986 or 1300223_._3_._peg_._2883 or 1300223_._3_._peg_._341) or (1300223_._3_._peg_._1106 or 1300223_._3_._peg_._2161 or 1300223_._3_._peg_._2765 or 1300223_._3_._peg_._2879 or 1300223_._3_._peg_._2880 or 1300223_._3_._peg_._337 or 1300223_._3_._peg_._797 or 1300223_._3_._peg_._876)

89. thiamine transport via ABC system, EC 7.6.2.p
   H2O [cytosol] + ATP [cytosol] + Thiamin [extracellular] => ADP [cytosol] + Phosphate [cytosol] + H+ [cytosol] + Thiamin [cytosol]
   Genes: (1300223_._3_._peg_._2758 or 1300223_._3_._peg_._804) and (1300223_._3_._peg_._2759 or 1300223_._3_._peg_._803)

90. Myo-inositol transporter 1
   H+ [extracellular] + L-Inositol [extracellular] <=> H+ [cytosol] + L-Inositol [cytosol]
   Genes: 1300223_._3_._peg_._1617 or 1300223_._3_._peg_._1882

91. CO2 transporter via diffusion
   CO2 [extracellular] <=> CO2 [cytosol]

92. sulfate transport in via proton symport, EC 2.A.53.-.-
   Sulfate [extracellular] + H+ [extracellular] => Sulfate [cytosol] + H+ [cytosol]

93. Pantothenate sodium symporter
   PAN [extracellular] + Na+ [extracellular] => PAN [cytosol] + Na+ [cytosol]

94. calcium transport in/out via proton antiporter, EC 2.A.19.-.-
   Ca2+ [extracellular] + H+ [cytosol] => Ca2+ [cytosol] + H+ [extracellular]

95. ARGt2
   L-Arginine [extracellular] + H+ [extracellular] => L-Arginine [cytosol] + H+ [cytosol]

96. Octadecanoate transport via proton symport
   H+ [extracellular] + ocdca [extracellular] => H+ [cytosol] + ocdca [cytosol]

97. NMN permease
   Nicotinamide ribonucleotide [extracellular] => Nicotinamide ribonucleotide [cytosol]

98. folate transport via proton simport
   H+ [extracellular] + Folate [extracellular] => H+ [cytosol] + Folate [cytosol]

99. L-valine transport in via proton symport
   H+ [extracellular] + L-Valine [extracellular] => H+ [cytosol] + L-Valine [cytosol]

100. L-tryptophan transport in via proton symport, EC 2.A.3.1.-
   L-Tryptophan [extracellular] + H+ [extracellular] => L-Tryptophan [cytosol] + H+ [cytosol]

101. Heme transport via ABC system
   H2O [cytosol] + ATP [cytosol] + Heme [extracellular] => ADP [cytosol] + Phosphate [cytosol] + Heme [cytosol] + H+ [cytosol]

102. spermidine transport via ABC system, EC 3.6.3.31
   H2O [cytosol] + ATP [cytosol] + Spermidine [extracellular] => ADP [cytosol] + Phosphate [cytosol] + H+ [cytosol] + Spermidine [cytosol]

103. chlorideion transport out via diffusion
   Cl- [extracellular] => Cl- [cytosol]

104. Branched chain amino acid:H+ symporter (Isoleucine)
   H+ [extracellular] + L-Isoleucine [extracellular] => H+ [cytosol] + L-Isoleucine [cytosol]

105. NADH dehydrogenase (demethylmenaquinone-8 & 2.8 protons), EC 1.6.5.3
   NAD [cytosol] + 2.8 H+ [extracellular] + 2-Demethylmenaquinol 8 [cytosol] => NADH [cytosol] + 3.8 H+ [cytosol] + 2-Demethylmenaquinone 8 [cytosol]

106. Menaquinone transport
   Menaquinone 7 [extracellular] => Menaquinone 7 [cytosol]

107. Copper transport via ABC system
   H2O [cytosol] + ATP [cytosol] + Cu2+ [extracellular] => ADP [cytosol] + Phosphate [cytosol] + Cu2+ [cytosol] + H+ [cytosol]
   Genes: 1300223_._3_._peg_._1693 or 1300223_._3_._peg_._1809 or 1300223_._3_._peg_._2221

108. Copper-transporting ATPase, EC 3.6.3.-, 3.6.3.4, 3.A.3.-.-
   H2O [cytosol] + ATP [cytosol] + Cu2+ [cytosol] => ADP [cytosol] + Phosphate [cytosol] + Cu2+ [extracellular] + H+ [cytosol]
   Genes: 1300223_._3_._peg_._1693 or 1300223_._3_._peg_._1809 or 1300223_._3_._peg_._2221

109. Mg2+-importing ATPase, EC 3.6.3.2, 7.2.2.m
   H2O [cytosol] + ATP [cytosol] + Mg [extracellular] => ADP [cytosol] + Phosphate [cytosol] + H+ [cytosol] + Mg [cytosol]

110. magnesium transport in/out via permease (no H+), EC 1.A.35.-.-
   Mg [cytosol] <=> Mg [extracellular]
   Genes: 1300223_._3_._peg_._1473 or 1300223_._3_._peg_._1739

111. monosaccharide-transporting ATPase, EC 3.6.3.17
   H2O [cytosol] + ATP [cytosol] + D-Ribose [extracellular] => ADP [cytosol] + Phosphate [cytosol] + H+ [cytosol] + D-Ribose [cytosol]
   Genes: (1300223_._3_._peg_._2746 or 1300223_._3_._peg_._816) and (1300223_._3_._peg_._2747 or 1300223_._3_._peg_._815) and (1300223_._3_._peg_._2748 or 1300223_._3_._peg_._814)

112. D-ribose transport out via ABC system, EC 3.A.1.2.-
   H2O [cytosol] + ATP [cytosol] + D-Ribose [cytosol] => ADP [cytosol] + Phosphate [cytosol] + H+ [cytosol] + D-Ribose [extracellular]
   Genes: (1300223_._3_._peg_._2746 or 1300223_._3_._peg_._816) and (1300223_._3_._peg_._2747 or 1300223_._3_._peg_._815) and (1300223_._3_._peg_._2748 or 1300223_._3_._peg_._814)